Lactobacillus salivarius strain 778_LSAL (Tjmoutinho/Lactobacillus): Pyruvate metabolism
Organism: Ligilactobacillus salivarius
8 reactions and 13 genes.
The model file names no subsystems; reactions are grouped by the subsystem or pathway that their identifiers have in BiGG, VMH, KEGG or MetaCyc, so a group may be only a fragment of its pathway.

reaction | equation | compartment | EC | gene rule | PMID
(R)-Lactate:ferricytochrome-c 2-oxidoreductase | 2 Cytochrome c3+ + D-Lactate <-> Pyruvate + 2 H+ + 2 Cytochrome c2+ | cytosol | 1.1.2.4 | 1624_._28_._peg_._1484 or 1624_._28_._peg_._1585 or 1624_._28_._peg_._1838 | -
Pyruvate:oxygen 2-oxidoreductase (phosphorylating) | O2 + Phosphate + Pyruvate + H+ -> CO2 + H2O2 + Acetylphosphate | cytosol | 1.2.3.3 | 1624_._28_._peg_._597 or 1624_._28_._peg_._750 | -
Acetyl phosphate phosphohydrolase | H2O + Acetylphosphate -> Phosphate + Acetate + H+ | cytosol | 3.6.1.7 | 1624_._28_._peg_._1684 | -
(R)-Lactate:NAD+ oxidoreductase | NAD + D-Lactate <-> NADH + Pyruvate + H+ | cytosol | 1.1.1.28 | (1624_._28_._peg_._1484 or 1624_._28_._peg_._1585 or 1624_._28_._peg_._1838) or (1624_._28_._peg_._1484 or 1624_._28_._peg_._1585 or 1624_._28_._peg_._1838) | -
(S)-Lactate:ferricytochrome-c 2-oxidoreductase | 2 Cytochrome c3+ + L-Lactate <-> Pyruvate + 2 H+ + 2 Cytochrome c2+ | cytosol | 1.1.2.3 | 1624_._28_._peg_._212 or 1624_._28_._peg_._587 or 1624_._28_._peg_._874 | -
Acetyl-CoA:formate C-acetyltransferase | Acetyl-CoA + Formate <-> CoA + Pyruvate | cytosol | 2.3.1.54 | 1624_._28_._peg_._1606 or 1624_._28_._peg_._1607 | -
oxaloacetate carboxy-lyase (pyruvate-forming) | Oxaloacetate + H+ -> CO2 + Pyruvate | cytosol | 1.1.1.38, 1.1.1.40, 4.1.1.112 | 1624_._28_._peg_._176 | -
(S)-malate:NAD+ oxidoreductase (decarboxylating) | NAD + L-Malate -> NADH + CO2 + Pyruvate | cytosol | 1.1.1.38, 1.1.1.39 | 1624_._28_._peg_._1247 | -

Genes: 1624_._28_._peg_._597, 1624_._28_._peg_._750, 1624_._28_._peg_._1484, 1624_._28_._peg_._1585, 1624_._28_._peg_._1838, 1624_._28_._peg_._176, 1624_._28_._peg_._212, 1624_._28_._peg_._587, 1624_._28_._peg_._874, 1624_._28_._peg_._1247, 1624_._28_._peg_._1684, 1624_._28_._peg_._1606, 1624_._28_._peg_._1607